Path2Models BMID000000142758: Arginine and proline metabolism
Organism: Streptococcus salivarius (strain 57.I)
21 reactions and 14 genes.
The model assigns no subsystems; reactions are grouped by the KEGG pathway of their KEGG reaction, so a group may be only a fragment of its pathway. Arrows are two-way because the pipeline did not curate directions.

- 2 H(+) + urea + H2O <-> CO(2) + 2 NH4(+) in the intracellular. Urea amidohydrolase (EC 3.5.1.5), encoded by Ssal_01900 or Ssal_01901 or Ssal_01902.
- H2O + NADP(+) + L-glutamate <-> H(+) + NH4(+) + 2-oxoglutarate + NADPH in the intracellular. L-Glutamate:NADP+ oxidoreductase (deaminating) (EC 1.4.1.13, 1.4.1.2, 1.4.1.3, 1.4.1.4), encoded by Ssal_01768.
- H2O + NAD(+) + L-glutamate <-> H(+) + NADH(2-) + NH4(+) + 2-oxoglutarate in the intracellular. L-glutamate:NAD+ oxidoreductase (deaminating) (EC 1.4.1.2, 1.4.1.3, 1.4.1.4), encoded by Ssal_01768.
- H(+) + H(+) + NADH(2-) + (S)-1-pyrroline-5-carboxylate <-> L-proline + NAD(+) in the intracellular. L-Proline:NAD+ 5-oxidoreductase (EC 1.5.1.2, 1.5.99.8), encoded by Ssal_00155.
- H(+) + H(+) + NADH(2-) + 1-pyrroline-3-hydroxy-5-carboxylate <-> NAD(+) + trans-4-hydroxy-L-proline zwitterion in the intracellular. trans-4-Hydroxy-L-proline:NAD+ 5-oxidoreductase (EC 1.5.1.12, 1.5.1.2), encoded by Ssal_00155.
- H(+) + H(+) + NADPH + 1-pyrroline-3-hydroxy-5-carboxylate <-> NADP(+) + trans-4-hydroxy-L-proline zwitterion in the intracellular. trans-4-Hydroxy-L-proline:NADP+ 5-oxidoreductase (EC 1.5.1.12, 1.5.1.2), encoded by Ssal_00155.
- H(+) + FADH2 + 1-pyrroline-3-hydroxy-5-carboxylate <-> trans-4-hydroxy-L-proline zwitterion + FAD in the intracellular. trans-4-Hydroxy-L-proline:(acceptor) oxidoreductase (EC 1.5.-.-, 1.5.1.12, 1.5.99.8), encoded by Ssal_00155.
- H(+) + N-acetyl-L-gamma-glutamyl phosphate(3-) + NADPH <-> 2-acetamido-5-oxopentanoate + NADP(+) + phosphate in the intracellular. N-acetyl-L-glutamate-5-semialdehyde:NADP+ 5-oxidoreductase (phosphrylating) (EC 1.2.1.38), encoded by Ssal_01699.
- 2 H(+) + (S)-1-pyrroline-5-carboxylate + NADPH <-> L-proline + NADP(+) in the intracellular. L-Proline:NADP+ 5-oxidoreductase (EC 1.5.1.2), encoded by Ssal_00155.
- H(+) + L-gamma-glutamyl phosphate(2-) + NADPH <-> L-glutamic 5-semialdehyde zwitterion + NADP(+) + phosphate in the intracellular. L-glutamate-5-semialdehyde:NADP+ 5-oxidoreductase (phosphorylating) (EC 1.2.1.41), encoded by Ssal_00331.
- H(+) + AH2 + (S)-1-pyrroline-5-carboxylate <-> L-proline + an oxidized electron acceptor in the intracellular. L-proline:(acceptor) oxidoreductase (EC 1.5.99.8), encoded by Ssal_00155.
- H(+) + L-glutamine zwitterion + ADP + phosphate <-> NH4(+) + ATP + L-glutamate in the intracellular. L-Glutamate:ammonia ligase (ADP-forming) (EC 6.3.1.2), encoded by Ssal_00235.
- H(+) + CoA + N-acetyl-L-glutamate(2-) <-> acetyl-CoA(4-) + L-glutamate in the intracellular. acetyl-CoA:L-glutamate N-acetyltransferase (EC 2.1.4.1, 2.3.1.1), encoded by Ssal_01698.
- L-ornithinium(1+) + N-acetyl-L-glutamate(2-) <-> N(2)-acetyl-L-ornithine zwitterion + L-glutamate in the intracellular. N2-Acetyl-L-ornithine:L-glutamate N-acetyltransferase (EC 2.3.1.35), encoded by Ssal_01698.
- H2O + N(2)-acetyl-L-ornithine zwitterion <-> L-ornithinium(1+) + acetate in the intracellular. N2-Acetyl-L-ornithine amidohydrolase (EC 3.5.1.14, 3.5.1.16), encoded by Ssal_01698.
- H(+) + L-citrulline zwitterion + phosphate <-> L-ornithinium(1+) + carbamoyl phosphate(2-) in the intracellular. Carbamoyl-phosphate:L-ornithine carbamoyltransferase (EC 2.1.3.3), encoded by Ssal_01556.
- ATP + L-glutamate <-> L-gamma-glutamyl phosphate(2-) + ADP in the intracellular. ATP:L-glutamate 5-phosphotransferase (EC 2.7.2.11), encoded by Ssal_00330.
- H2O + L-glutamine zwitterion <-> NH4(+) + L-glutamate in the intracellular. L-Glutamine amidohydrolase (EC 1.4.1.13, 1.4.7.1, 3.5.1.2, 3.5.1.38, 4.3.3.6, 6.3.5.4, 6.3.5.5), encoded by Ssal_00235.
- L-argininium(1+) + fumarate(2-) <-> (N(omega)-L-arginino)succinate(1-) in the intracellular. 2-(Nomega-L-arginino)succinate arginine-lyase (fumarate-forming) (EC 4.3.2.1), encoded by Ssal_00199.
- H(+) + diphosphate(3-) + AMP + (N(omega)-L-arginino)succinate(1-) <-> L-citrulline zwitterion + ATP + L-aspartate(1-) in the intracellular. L-Citrulline:L-aspartate ligase (AMP-forming) (EC 6.3.4.5), encoded by Ssal_00198.
- ATP + N-acetyl-L-glutamate(2-) <-> N-acetyl-L-gamma-glutamyl phosphate(3-) + ADP in the intracellular. ATP:N-acetyl-L-glutamate 5-phosphotransferase (EC 2.7.2.8), encoded by Ssal_01697.

Genes: Ssal_01900, Ssal_01901, Ssal_01902, Ssal_00198, Ssal_00199, Ssal_01768, Ssal_00235, Ssal_01556, Ssal_01698, Ssal_01697, Ssal_01699, Ssal_00155, Ssal_00330, Ssal_00331